Glyoxylate and dicarboxylate metabolism in Arabidopsis thaliana
Subsystem of Model Exported from COBRA Toolbox (emilpaulitz/PCM), a genome-scale metabolic model of Arabidopsis thaliana. It holds 10 reactions and 47 genes.

reaction | equation | compartment | EC | gene rule | PMID
R00235: Acetate:CoA ligase (AMP-forming) | Adenosine 5-triphosphate + CoA + Acetate -> Diphosphate, Pyrophosphate + Adenosine 5-monophosphate + [FA0705] CoA 2:0 [Acetyl coenzyme A] | chloroplast | 6.2.1.1 | CFC21_023674 or CFC21_030002 or lcl_CM022214.1_prot_KAF7001649.1_3616 or lcl_CM022214.1_prot_KAF7001650.1_3617 or lcl_CM022216.1_prot_KAF7016377.1_3712 or lcl_CM022216.1_prot_KAF7016378.1_3713 or lcl_CM022226.1_prot_KAF7081365.1_4813 or lcl_CM022227.1_prot_KAF7086941.1_5382 or lcl_CM022228.1_prot_KAF7092075.1_4770 or lcl_CM022228.1_prot_KAF7092076.1_4769 | -
R00351: acetyl-CoA:oxaloacetate C-acetyltransferase (thioester-hydrolysing) | H2O, water + [FA0705] CoA 2:0 [Acetyl coenzyme A] + Oxaloacetate -> CoA + H+, proton + Citrate | chloroplast | 2.3.3.1, 2.3.3.3, 2.3.3.5, 2.3.3.16 | lcl_CM022226.1_prot_KAF7078683.1_2041 or lcl_CM022226.1_prot_KAF7078684.1_2042 or lcl_CM022227.1_prot_KAF7084140.1_2450 or lcl_CM022227.1_prot_KAF7084141.1_2451 or lcl_CM022228.1_prot_KAF7089293.1_1897 | -
R00021: L-glutamate:ferredoxin oxidoreductase (transaminating) | alpha-Ketoglutarate, 2-Oxoglutarate + Glutamine + 2 H+, proton + 2 Reduced ferredoxin -> 2 Glutamate + 2 Oxidized ferredoxin | chloroplast | 1.4.7.1 | CFC21_015653 or CFC21_028344 or lcl_CM022214.1_prot_KAF6999661.1_1551 or lcl_CM022214.1_prot_KAF6999662.1_1552 or lcl_CM022215.1_prot_KAF7007085.1_1823 or lcl_CM022216.1_prot_KAF7014334.1_1595 | -
R01325: citrate hydro-lyase (cis-aconitate-forming) | Citrate <-> H2O, water + cis-Aconitate | chloroplast | 4.2.1.3 | CFC21_046998 or CFC21_068869 or CFC21_085420 or CFC21_094674 or lcl_CM022221.1_prot_KAF7051005.1_4215 or lcl_CM022221.1_prot_KAF7051006.1_4216 or lcl_CM022223.1_prot_KAF7062244.1_6091 or lcl_CM022223.1_prot_KAF7062245.1_6090 or lcl_CM022226.1_prot_KAF7081481.1_4935 or lcl_CM022227.1_prot_KAF7087049.1_5491 or lcl_CM022228.1_prot_KAF7092168.1_4864 or lcl_CM022228.1_prot_KAF7092169.1_4865 | -
R01900: isocitrate hydro-lyase (cis-aconitate-forming) | Isocitrate <-> H2O, water + cis-Aconitate | chloroplast | 4.2.1.3 | CFC21_046998 or CFC21_068869 or CFC21_085420 or CFC21_094674 or lcl_CM022221.1_prot_KAF7051005.1_4215 or lcl_CM022221.1_prot_KAF7051006.1_4216 or lcl_CM022223.1_prot_KAF7062244.1_6091 or lcl_CM022223.1_prot_KAF7062245.1_6090 or lcl_CM022226.1_prot_KAF7081481.1_4935 or lcl_CM022227.1_prot_KAF7087049.1_5491 or lcl_CM022228.1_prot_KAF7092168.1_4864 or lcl_CM022228.1_prot_KAF7092169.1_4865 | -
R00944: 10-formyltetrahydrofolate amidohydrolase | H2O, water + 10-Formyltetrahydrofolate -> Formate + H+, proton + 5,6,7,8-Tetrahydrofolate | chloroplast | 3.5.1.10 | GRMZM2G019437_T03.CDS or GRMZM2G155626_T01.CDS or GRMZM2G019437_T01.CDS or GRMZM2G019437_T02.CDS or GRMZM2G168281_T01.CDS | -
R00519: formate:NAD+ oxidoreductase | NAD+ + Formate <-> NADH + CO2, carbon dioxide | chloroplast | 1.17.1.9 | lcl_CM022222.1_prot_KAF7051847.1_82 or lcl_CM022222.1_prot_KAF7051848.1_81 or lcl_CM022229.1_prot_KAF7095115.1_2745 or lcl_CM022229.1_prot_KAF7095116.1_2746 or lcl_CM022230.1_prot_KAF7100864.1_1638 or lcl_CM022230.1_prot_KAF7100865.1_1639 or lcl_CM022231.1_prot_KAF7108214.1_2783 or lcl_CM022231.1_prot_KAF7108215.1_2784 | -
R01388: D-glycerate:NAD+ 2-oxidoreductase | NADH + Hydroxypyruvate -> NAD+ + Glycerate | chloroplast | 1.1.1.26, 1.1.1.29, 1.1.1.81 | - | -
R00009: hydrogen-peroxide:hydrogen-peroxide oxidoreductase | 2 Hydrogen peroxide -> 2 H2O, water + O2, oxygen | chloroplast | 1.11.1.21, 1.11.1.6 | - | -
R01392: D-glycerate:NADP+ 2-oxidoreductase | NADPH + Hydroxypyruvate -> NADP+ + Glycerate | chloroplast | 1.1.1.79, 1.1.1.81 | GLYR2 | -